AGORA2 Actinomyces sp ph3: Citric acid cycle
Organism: Actinomyces sp ph3
10 reactions and 8 genes.

1. 3-Carboxy-1-hydroxypropyl-ThPP:lipoamide, EC 1.2.4.2
   3-Carboxy-1-hydroxypropyl-ThPP + lipoamide ⇌ S-Succinyldihydrolipoamide + Thiamine diphosphate  (cytosol)
   Genes: HGAS_RS01560
   MetaNetX MNXR79613

2. 2-oxoglutarate dehydrogenase, EC 1.2.4.2
   2-Oxoglutarate + H+ + Thiamine diphosphate → 3-Carboxy-1-hydroxypropyl-ThPP + CO2  (cytosol)
   Genes: HGAS_RS01560
   MetaNetX MNXR70375

3. fumarate reductase, EC 1.3.99.1
   Fumarate + Menaquinol 8 → Menaquinone 8 + Succinate  (cytosol)
   MetaNetX MNXR26704

4. succinate dehydrogenase (irreversible), EC 1.3.5.2
   Ubiquinone-8 + Succinate → Fumarate + Ubiquinol-8  (cytosol)
   Genes: HGAS_RS03190 or HGAS_RS03180 or HGAS_RS03185
   MetaNetX MNXR69008

5. fumarate reductase, EC 1.3.99.1
   2-Demethylmenaquinol 8 + Fumarate → 2-Demethylmenaquinone 8 + Succinate  (cytosol)
   MetaNetX MNXR69006

6. succinyl-CoA synthetase (ADP-forming), EC 6.2.1.5
   ATP + CoA + Succinate ⇌ ADP + phosphate + Succinyl-CoA  (cytosol)
   Genes: HGAS_RS08195 and HGAS_RS08200
   MetaNetX MNXR4958

7. succinyl-CoA:enzyme N6-(dihydrolipoyl)lysine S-succinyltransferase, irreversible
   dihydrolipoamide + Succinyl-CoA → S-Succinyldihydrolipoamide + CoA  (cytosol)
   Genes: HGAS_RS01560

8. fumarate reductase, EC 1.3.99.1
   Fumarate + Ubiquinol-8 → Ubiquinone-8 + Succinate  (cytosol)

9. Fumarase, EC 4.2.1.2
   Fumarate + H2O ⇌ L-malate  (cytosol)
   Genes: HGAS_RS03105
   Rhea 12463; KEGG R01082; MetaNetX MNXR99705

10. Malate Dehydrogenase, EC 1.1.1.299, 1.1.1.37
   L-malate + NAD+ ⇌ H+ + NADH + Oxaloacetate  (cytosol)
   Genes: HGAS_RS02140
   Rhea 21435; KEGG R00342; MetaNetX MNXR101439